outputB (diCenzo-GC/Tn-Core): Citrate cycle (TCA cycle)
Organism: an organism or community that the file does not name
12 reactions and 10 genes.
The model file names no subsystems; reactions are grouped by the subsystem or pathway that their identifiers have in BiGG, VMH, KEGG or MetaCyc, so a group may be only a fragment of its pathway.

- NADP + Isocitrate <=> H+ + NADPH + Oxalosuccinate in the cytosol. Isocitrate:NADP+ oxidoreductase (decarboxylating) (EC 1.1.1.42), encoded by smc00480.
- H+ + Oxalosuccinate => CO2 + 2-Oxoglutarate in the cytosol. Oxalosuccinate:NADP+ oxidoreductase (decarboxylating) (EC 1.1.1.42, 4.1.1.-), encoded by smc00480.
- H+ + 2-Oxoglutarate + TPP => CO2 + 3-Carboxy-1-hydroxypropyl-ThPP in the cytosol. 2-Oxoglutarate:Thiamin diphosphate 2-oxidoreductase(decarboxylating (EC 1.2.4.2), encoded by smc02482.
- Lipoamide + 3-Carboxy-1-hydroxypropyl-ThPP => TPP + S-Succinyldihydrolipoamide in the cytosol. 3-Carboxy-1-hydroxypropyl-ThPP:lipoamde (EC 1.2.4.2), encoded by smc02482.
- Dihydrolipoamide + Succinyl-CoA <=> CoA + S-Succinyldihydrolipoamide in the cytosol. succinyl-CoA:enzyme N6-(dihydrolipoyl)lysine S-succinyltransferase (EC 2.3.1.61), encoded by smc02483 and smc02482.
- NAD + L-Malate <=> H+ + NADH + Oxaloacetate in the cytosol. (S)-malate:NAD+ oxidoreductase (EC 1.1.1.299, 1.1.1.37), encoded by smc02479.
- Acetyl-CoA + H2O + Oxaloacetate => H+ + CoA + Citrate in the cytosol. Citrate oxaloacetate-lyase ((pro-3S)-CH2COO- -> acetyl-CoA) (EC 2.3.3.1, 2.3.3.16, 2.3.3.3), encoded by smc02087.
- Citrate <=> H2O + cis-Aconitate in the cytosol. citrate hydro-lyase (EC 4.2.1.3, 4.2.1.4), encoded by smc03846.
- Isocitrate <=> H2O + cis-Aconitate in the cytosol. isocitrate hydro-lyase (EC 4.2.1.3), encoded by smc03846.
- ATP + H2CO3 + Pyruvate <=> H+ + ADP + Phosphate + Oxaloacetate in the cytosol. Pyruvate:carbon-dioxide ligase (ADP-forming) (EC 6.4.1.1), encoded by smc03895.
- L-Malate <=> Fumarate + H2O in the cytosol. (S)-Malate hydro-lyase (EC 4.2.1.2), encoded by smc00149.
- ATP + CoA + Succinate <=> ADP + Phosphate + Succinyl-CoA in the cytosol. Succinate:CoA ligase (ADP-forming) (EC 6.2.1.5), encoded by smc02480 and smc02481.